Pathway: Ether lipid metabolism - Shewanella sp. H8
KEGG pathway sheh00565
Organism: Shewanella sp. H8 (Prokaryotes > Bacteria > other Gammaproteobacteria > Shewanella)
The steps and any description are KEGG's general ones. This genome's genes are matched to them by orthology.
Class: Metabolism > Lipid metabolism

Reactions:
* O-1-Alk-1-enyl-2-acyl-sn-glycero-3-phosphoethanolamine => 1-(1-Alkenyl)-sn-glycero-3-phosphoethanolamine. O-1-Alk-1-enyl-2-acyl-sn-glycero-3-phosphoethanolamine + H2O <=> 1-(1-Alkenyl)-sn-glycero-3-phosphoethanolamine + Carboxylate (R07379, EC 3.1.1.4). Catalysed by phospholipase A1/A2: ABIS04_03305.
* 1-Radyl-2-acyl-sn-glycero-3-phosphocholine => 1-Organyl-2-lyso-sn-glycero-3-phosphocholine. 1-Radyl-2-acyl-sn-glycero-3-phosphocholine + H2O <=> 1-Organyl-2-lyso-sn-glycero-3-phosphocholine + Carboxylate (R07387, EC 3.1.1.4). Catalysed by phospholipase A1/A2: ABIS04_03305.
